Model_iJB785 (Doeme/ISB18): Biomass and maintenance functions
Organism: Synechococcus elongatus PCC 7942 = FACHB-805
11 reactions and 7 genes.

1. Biomass: pigments and xanthophylls
   0.2028 Zeaxanthin + 0.2332 (3Z)-Phycocyanobilin + 0.1014 beta-Carotene + 0.507 Chlorophyll a + 0.507 Heptadecane + 0.1521 caloxanthin + 0.0507 nostoxanthin -> Pigment component of biomass  (cytosol)

2. Biomass objective function
   0.5099 Protein component of biomass + 0.0793 Cell wall component of biomass + 0.0221 Pigment component of biomass + 30 H2O + 0.00119 Biomass metabolite: cofactors and ions + 0.1133 RNA component of biomass + 0.0073 DNA component of biomass + 0.0975 Biomass metabolite: glycogen and carbohydrates + 0.1587 Lipid component of biomass + 30 ATP -> 30 Orthophosphate + 30 ADP + 30 H+  (cytosol)

3. Modeling: ATP Maintenance, EC 3.6.1.15, 3.6.1.3, 3.6.1.5
   H2O + ATP -> Orthophosphate + ADP + H+  (cytosol)

4. Biomass: DNA
   0.7237 dTTP + 0.89986 dCTP + 0.89986 dGTP + 0.7237 dATP -> DNA component of biomass + 3.24711 Diphosphate  (cytosol)
   Genes: Synpcc7942_0194 and Synpcc7942_0570 and Synpcc7942_2199 and Synpcc7942_0001 and Synpcc7942_0405 and Synpcc7942_0094 and Synpcc7942_0912

5. Biomass: Cell wall (LPS and peptidoglycan)
   0.694139 O-antigen bound to core oligosaccharide lipid A (Synechococcus elongatus 7942) [extracellular space] + 0.192214 Three linked disacharide pentapeptide murein units (uncrosslinked, middle of chain) [periplasm] -> Cell wall component of biomass [cytosol]

6. BioLip
   0.0721136 Sulfoquinovosyl diacylglycerol(16:0/16:0) + 0.0482903 Sulfoquinovosyl diacylglycerol(16:1(9Z)/16:0) + 0.267318 1,2-Diacyl-3-O-galactosyl-sn-glycerol(16:1(9Z)/16:0) + 0.0633255 Digalactosyl-diacylglycerol(16:1(9Z)/16:0) + 0.0403901 Digalactosyl-diacylglycerol(16:1(9Z)/16:1(9Z)) + 0.199232 1,2-Diacyl-3-O-galactosyl-sn-glycerol(16:1(9Z)/16:1(9Z)) + 0.0210255 Digalactosyl-diacylglycerol(18:1(9Z)/16:1(9Z)) + 0.103985 1,2-Diacyl-3-O-galactosyl-sn-glycerol(18:1(9Z)/16:1(9Z)) + 0.272623 Phosphatidylglycerol(18:1(9Z)/16:0) + 0.172071 1,2-Diacyl-3-O-galactosyl-sn-glycerol(18:1(9Z)/16:0) + 0.0439608 Digalactosyl-diacylglycerol(18:1(9Z)/16:0) -> Lipid component of biomass  (cytosol)

7. Biomass: protein
   18.0398 GTP + 27.0597 H2O + 9.0199 ATP + 0.5465 L-Glutamyl-tRNA(Glu) + 0.502 L-Glutaminyl-tRNA(Gln) + 0.2633 L-Tyrosyl-tRNA(Tyr) + 0.177 L-Methionyl-tRNA + 0.5238 L-Seryl-tRNA(Ser) + 0.6663 Glycyl-tRNA(Gly) + 0.463 L-Prolyl-tRNA(Pro) + 0.0899 L-Cysteinyl-tRNA(Cys) + 0.4548 L-Arginyl-tRNA(Arg) + 0.1398 L-Tryptophanyl-tRNA(Trp) + 0.3622 L-Phenylalanyl-tRNA(Phe) + 0.1679 L-Histidyl-tRNA(His) + 0.3658 L-Asparaginyl-tRNA(Asn) + 0.4539 L-Aspartyl-tRNA(Asp) + 0.4957 L-Threonyl-tRNA(Thr) + 1.0294 L-Leucyl-tRNA + 0.5665 L-Isoleucyl-tRNA(Ile) + 0.3777 L-Lysyl-tRNA + 0.7662 L-Alanyl-tRNA(Ala) + 0.6082 L-Valyl-tRNA(Val) -> 18.0398 GDP + Protein component of biomass + 27.0597 Orthophosphate + 0.5465 tRNA(Glu) + 9.0199 ADP + 36.0797 H+ + 0.502 tRNA(Gln) + 0.2633 tRNA(Tyr) + 0.177 tRNA(Met) + 0.5238 tRNA(Ser) + 0.6663 tRNA(Gly) + 0.463 tRNA(Pro) + 0.0899 tRNA(Cys) + 0.4548 tRNA(Arg) + 0.1398 tRNA(Trp) + 0.3622 tRNA(Phe) + 0.1679 tRNA(His) + 0.3658 tRNA(Asn) + 0.4539 tRNA(Asp) + 0.4957 tRNA(Thr) + 1.0294 tRNA(Leu) + 0.5665 tRNA(Ile) + 0.3777 tRNA(Lys) + 0.7662 tRNA(Ala) + 0.6082 tRNA(Val)  (cytosol)

8. Biomass: RNA
   0.69466 UTP + 0.86375 GTP + 0.86375 CTP + 0.69466 ATP -> RNA component of biomass + 3.11683 Diphosphate  (cytosol)

9. Biomass: carbohydrates (storage and misc.)
   0.8764 Glycogen + 4.382 1,4-alpha-D-glucan -> Biomass metabolite: glycogen and carbohydrates  (cytosol)

10. Modeling: Non-growth associated maintenance
   2 Plastoquinol-9 [thylakoid membrane] + Oxygen [cytosol] -> 2 H2O [cytosol] + 2 Plastoquinone-9 [thylakoid membrane]

11. Biomass: cofactor pool
   0.016 CoA [cytosol] + 0.0001 Sodium [cytosol] + 0.022 Pyridoxal phosphate [cytosol] + 0.6518 Fe2+ [cytosol] + 0.0169 Phylloquinone [cytosol] + 0.0214 Tetrahydrofolate [cytosol] + 0.0214 5,10-Methylenetetrahydrofolate [cytosol] + 0.0344 Putrescine [cytosol] + 0.0736 Spermidine [cytosol] + 0.0043 NADH [cytosol] + 0.015 Plastoquinone-9 [thylakoid membrane] + 0.0043 Cobamide coenzyme [cytosol] + 0.0214 FAD [cytosol] + 0.0013 Potassium [cytosol] + 0.6518 Fe3+ [cytosol] + 0.1708 NAD+ [cytosol] + 0.032 NADPH [cytosol] + 0.0213 Heme O [cytosol] + 0.0107 NADP+ [cytosol] + 0.0213 5-Methyltetrahydrofolate [cytosol] + 0.0096 di-trans,poly-cis-Undecaprenyl diphosphate [cytosol] + 0.0213 Thiamin diphosphate [cytosol] + 1.5013 1-O-(L-erythro-biopterin-2-yl)-a-glucose [cytosol] + 0.0213 siroheme [cytosol] + 0.022 Biotinyl 5 AMP [cytosol] + 0.022 Lipoate (protein bound) [cytosol] -> Biomass metabolite: cofactors and ions [cytosol]